One subsystem of blankName (saracardoso/Metabolic_Models), a genome-scale metabolic model of Homo sapiens: 8 reactions and 9 genes.

- H2O + phosphatidylinositol-4,5-bisphosphate <=> 1-phosphatidyl-1D-myo-inositol-5-phosphate + Pi in the nucleus. Phosphatidylinositol-3,4-Bisphosphate 4-Phosphatase (EC 3.1.3.66), no gene assigned. PMID 11756679, 7556092, 7567999, 9295334, 9356448. MetaNetX MNXR102717.
- 1-phosphatidyl-1D-myo-inositol-5-phosphate + H2O => PI pool + Pi in the nucleus. Phosphatidylinositol-3,4,5-Trisphosphate 3-Phosphatase (EC 3.1.3.67), no gene assigned. PMID 7556092, 9367831. MetaNetX MNXR103512.
- H2O + PI pool => H+ + inositol + phosphatidate-LD-PI pool in the cytosol. Phospholipase D (EC 3.1.4.4), encoded by PLD2. PMID 3135804. MetaNetX MNXR103861.
- H2O + PI pool => H+ + inositol + phosphatidate-LD-PI pool in the endoplasmic reticulum. Phospholipase D (EC 3.1.4.4), encoded by PLD1. PMID 3135804. MetaNetX MNXR103861.
- H2O + phosphatidylinositol-4,5-bisphosphate <=> Pi + 1-phosphatidyl-1D-myo-inositol-5-phosphate in the mitochondria. Phosphatidylinositol-3,4-Bisphosphate 4-Phosphatase (EC 3.1.3.66), encoded by OXSM. PMID 11756679, 7556092, 7567999, 9295334, 9356448. MetaNetX MNXR102717.
- ATP + 1-phosphatidyl-1D-myo-inositol-5-phosphate => ADP + H+ + phosphatidylinositol-4,5-bisphosphate in the mitochondria. 1-Phosphatidylinositol 4-Kinase (EC 2.7.1.67), encoded by PI4KB or PI4KA. PMID 10358929, 11493657, 7961848, 9211928. MetaNetX MNXR102819.
- ATP + phosphatidylinositol-3,5-bisphosphate => ADP + H+ + phosphatidylinositol-3,4,5-trisphosphate in the endoplasmic reticulum. 1-Phosphatidylinositol-4-Phosphate 5-Kinase (EC 2.7.1.68), encoded by PIP4K2A or PIP4K2C or PIP4K2B. PMID 10231032, 10358929, 11493657, 9211928. MetaNetX MNXR103589.
- H2O + phosphatidylinositol-3,4,5-trisphosphate <=> phosphatidylinositol-3,5-bisphosphate + Pi in the endoplasmic reticulum. Phosphatidylinositol-3,4,5-Trisphosphate 3-Phosphatase (EC 3.1.3.67), encoded by TPTE2. PMID 7556092. MetaNetX MNXR103860.

Subsystem: Phosphatidylinositol phosphate metabolism